Pathway: Teichoic acid biosynthesis - Glutamicibacter sp. M10
KEGG pathway glm00552
Organism: Glutamicibacter sp. M10 (Prokaryotes > Bacteria > Actinomycetota > Glutamicibacter)
The steps and any description are KEGG's general ones. This genome's genes are matched to them by orthology.
Only part of this genome's gene assignments is listed here.
Class: Metabolism > Glycan biosynthesis and metabolism

[Reactions]
- UDP-N-acetyl-D-glucosamine + di-trans,poly-cis-Undecaprenyl phosphate => N-Acetyl-alpha-D-glucosaminyl-diphospho-ditrans,octacis-undecaprenol. UDP-N-acetyl-D-glucosamine + di-trans,poly-cis-Undecaprenyl phosphate <=> N-Acetyl-alpha-D-glucosaminyl-diphospho-ditrans,octacis-undecaprenol + UMP (R12859, EC 2.7.8.33). Catalysed by UDP-GlcNAc:undecaprenyl-phosphate/decaprenyl-phosphate GlcNAc-1-phosphate transferase: N6V40_13770.
